Toluene degradation in Bacillus subtilis BEST7613
Subsystem of Path2Models BMID000000142671, a genome-scale metabolic model of Bacillus subtilis BEST7613. It holds 2 reactions and 1 gene.
The model assigns no subsystems; reactions are grouped by the KEGG pathway of their KEGG reaction, so a group may be only a fragment of its pathway. Arrows are two-way because the pipeline did not curate directions.

- H2O + 3-Chloro-2-methyldienelactone ⇌ H(+) + 3-chloro-2-methyl-maleylacetate in the intracellular. dienelactone hydrolase (EC 3.1.1.45), encoded by BEST7613_1977. KEGG R09220.
- H2O + 2-chloro-5-methyl-dienelactone ⇌ H(+) + 2-chloro-5-methyl-maleylacetate in the intracellular. dienelactone hydrolase (EC 3.1.1.-, 3.1.1.45), encoded by BEST7613_1977. KEGG R09222.